Nicotinate and nicotinamide metabolism in Paenibacillus polymyxa (strain SC2)
Subsystem of Path2Models BMID000000140438, a genome-scale metabolic model of Paenibacillus polymyxa (strain SC2). It holds 22 reactions and 25 genes.
The model assigns no subsystems; reactions are grouped by the KEGG pathway of their KEGG reaction, so a group may be only a fragment of its pathway. Arrows are two-way because the pipeline did not curate directions.

- H(+) + hydrogen peroxide + Iminoaspartate ⇌ dioxygen + L-aspartate(1-) in the intracellular. L-aspartate:oxygen oxidoreductase (EC 1.4.3.16), encoded by PPSC2_c0061 or MetaCyc_GBY1_64_MONOMER. KEGG R00481.
- H(+) + H(+) + Iminoaspartate + NADPH ⇌ L-aspartate(1-) + NADP(+) in the intracellular. L-aspartate:NADP+ oxidoreductase (deaminating) (EC 1.4.1.21), encoded by PPSC2_c0061. KEGG R07407.
- H(+) + H(+) + NADH(2-) + Iminoaspartate ⇌ L-aspartate(1-) + NAD(+) in the intracellular. L-aspartate:NAD+ oxidoreductase (deaminating) (EC 1.4.1.21), encoded by PPSC2_c0061. KEGG R07410.
- H(+) + diphosphate(3-) + AMP + NAD(+) ⇌ NH4(+) + ATP + deamido-NAD(2-) in the intracellular. deamido-NAD+:ammonia ligase (AMP-forming) (EC 6.3.1.5, 6.3.5.1), encoded by PPSC2_c0771 or MetaCyc_GBY1_843_MONOMER. KEGG R00189.
- H(+) + nicotinate beta-D-ribonucleotide + ATP ⇌ diphosphate(3-) + deamido-NAD(2-) in the intracellular. ATP:nicotinamide-nucleotide adenylyltransferase (EC 2.7.7.1, 2.7.7.18), encoded by PPSC2_c3665 or PPSC2_p0233 or MetaCyc_GBY1_5847_MONOMER or MetaCyc_GBY1_3762_MONOMER. KEGG R03005.
- H2O + ATP + deamido-NAD(2-) + L-glutamine zwitterion ⇌ H(+) + diphosphate(3-) + AMP + NAD(+) + L-glutamate in the intracellular. Deamido-NAD+:L-glutamine amido-ligase (AMP-forming) (EC 6.3.1.5, 6.3.5.1), encoded by PPSC2_c0771 or MetaCyc_GBY1_843_MONOMER. KEGG R00257.
- H(+) + ATP + beta-nicotinamide D-ribonucleotide ⇌ diphosphate(3-) + NAD(+) in the intracellular. ATP:nicotinamide-nucleotide adenylyltransferase (EC 2.7.7.1, 2.7.7.18), encoded by PPSC2_c3665 or PPSC2_p0233. KEGG R00137.
- H(+) + NADP(+) + ADP ⇌ ATP + NAD(+) in the intracellular. ATP:NAD+ 2'-phosphotransferase (EC 2.7.1.23), encoded by PPSC2_c4424 or MetaCyc_GBY1_4537_MONOMER. KEGG R00104.
- NADPH + NAD(+) ⇌ NADH(2-) + NADP(+) in the intracellular. NADPH:NAD+ oxidoreductase (EC 1.6.1.1, 1.6.1.2), encoded by PPSC2_c4424. KEGG R00112.
- H2O + NADP(+) ⇌ NAD(+) + phosphate in the intracellular. NADP+ 2'-phosphohydrolase (EC 3.1.3.-), no gene assigned. KEGG R00118.
- H2O + NAD(+) ⇌ H(+) + nicotinamide + ADP-D-ribose in the intracellular. NAD nucleosidase, mitochondrial (EC 3.2.2.5, 3.2.2.6, 3.5.1.-), no gene assigned. KEGG R00102.
- H(+) + nicotinamide + beta-D-ribose ⇌ beta-nicotinamide D-riboside + H2O in the intracellular. N-ribosylnicotinamide ribohydrolase (EC 3.2.2.1, 3.2.2.3), encoded by PPSC2_c5116. KEGG R01273.
- H(+) + nicotinamide + alpha-D-ribose 1-phosphate(2-) ⇌ beta-nicotinamide D-riboside + phosphate in the intracellular. N-Ribosylnicotinamide:orthophosphate ribosyltransferase (EC 2.4.2.1), encoded by PPSC2_c3187 or PPSC2_c4659. KEGG R02294.
- H2O + beta-nicotinamide D-ribonucleotide ⇌ beta-nicotinamide D-riboside + phosphate in the intracellular. Nicotinamide ribonucleotide phosphohydrolase (EC 3.1.3.5), encoded by MetaCyc_GBY1_509_MONOMER or MetaCyc_GBY1_1229_MONOMER or MetaCyc_GBY1_1794_MONOMER or MetaCyc_GBY1_4776_MONOMER. KEGG R02323.
- H2O + nicotinamide ⇌ NH4(+) + nicotinate in the intracellular. Nicotinamide amidohydrolase (EC 3.5.1.19), encoded by MetaCyc_GBY1_4633_MONOMER. KEGG R01268.
- H(+) + nicotinate + alpha-D-ribose 1-phosphate(2-) ⇌ beta-D-ribosylnicotinate + phosphate in the intracellular. Nicotinate D-ribonucleoside:orthophosphate ribosyltransferase (EC 2.4.2.1), encoded by PPSC2_c3187 or PPSC2_c4659. KEGG R02295.
- H(+) + nicotinate + 5-phosphoribosyl diphosphate ⇌ diphosphate(3-) + nicotinate beta-D-ribonucleotide in the intracellular. Nicotinate D-ribonucleotide:diphosphate phosphoribosyltransferase (EC 2.4.2.11), encoded by PPSC2_c2186 or MetaCyc_GBY1_2273_MONOMER. KEGG R01724.
- 2 H(+) + 5-phosphoribosyl diphosphate + quinolinate(2-) ⇌ diphosphate(3-) + CO(2) + nicotinate beta-D-ribonucleotide in the intracellular. Nicotinate-nucleotide:pyrophosphate phosphoribosyltransferase (carboxylating) (EC 2.4.2.19), encoded by PPSC2_c0062 or MetaCyc_GBY1_65_MONOMER. KEGG R03348.
- H2O + beta-nicotinamide D-ribonucleotide ⇌ NH4(+) + nicotinate beta-D-ribonucleotide in the intracellular. Nicotinamide-D-ribonucleotide amidohydrolase (EC 3.5.1.42), no gene assigned. KEGG R02322.
- H2O + beta-nicotinamide D-ribonucleotide ⇌ H(+) + nicotinamide + D-ribose 5-phosphate in the intracellular. Nicotinamide D-ribonucleotide phosphoribohydrolase (EC 3.2.2.14), no gene assigned. KEGG R01270.
- H2O + NAD(+) ⇌ 2 H(+) + AMP + beta-nicotinamide D-ribonucleotide in the intracellular. NAD+ phosphohydrolase (EC 3.6.1.22, 3.6.1.9, 6.5.1.2), encoded by MetaCyc_GBY1_4813_MONOMER. KEGG R00103.
- Iminoaspartate + glycerone phosphate ⇌ 2 H2O + quinolinate(2-) + phosphate in the intracellular. glycerone phosphate:iminosuccinate alkyltransferase (cyclizing) (EC 2.5.1.72), encoded by PPSC2_c2431 or MetaCyc_GBY1_2521_MONOMER. KEGG R04292.

Genes: PPSC2_c0061, MetaCyc_GBY1_64_MONOMER, PPSC2_c2431, MetaCyc_GBY1_2521_MONOMER, PPSC2_c0062, MetaCyc_GBY1_65_MONOMER, PPSC2_c3187, PPSC2_c4659, PPSC2_c3665, PPSC2_p0233, MetaCyc_GBY1_5847_MONOMER, MetaCyc_GBY1_3762_MONOMER, PPSC2_c0771, MetaCyc_GBY1_843_MONOMER, PPSC2_c2186, MetaCyc_GBY1_2273_MONOMER, PPSC2_c5116, PPSC2_c4424, MetaCyc_GBY1_4537_MONOMER, MetaCyc_GBY1_4633_MONOMER, MetaCyc_GBY1_4813_MONOMER, MetaCyc_GBY1_509_MONOMER, MetaCyc_GBY1_1229_MONOMER, MetaCyc_GBY1_1794_MONOMER, MetaCyc_GBY1_4776_MONOMER